Alanine, aspartate and glutamate metabolism - Mesorhizobium sp. NBSH29
KEGG pathway mesn00250
Organism: Mesorhizobium sp. NBSH29
Genes are placed on KEGG's reference pathway by orthology. The organism may not use every step.
Only part of this genome's gene assignments is listed here.
Class: Metabolism > Amino acid metabolism

## Reactions
* L-Glutamate <=> Ammonia + 2-Oxoglutarate. L-Glutamate + NADP+ + H2O <=> 2-Oxoglutarate + Ammonia + NADPH + H+ (R00248, EC 1.4.1.13). Catalysed by glutamate synthase (NADPH) large chain: gltB (GA830_00915).
* L-Glutamine + 2-Oxoglutarate => L-Glutamate. 2 L-Glutamate + NADP+ <=> L-Glutamine + 2-Oxoglutarate + NADPH + H+ (R00114, EC 1.4.1.13). Catalysed by glutamate synthase (NADPH) large chain: gltB.
* L-Glutamine => Ammonia + L-Glutamate. L-Glutamine + H2O <=> L-Glutamate + Ammonia (R00256, EC 6.3.5.5). Catalysed by carbamoyl-phosphate synthase large subunit: carB (GA830_17635); carbamoyl-phosphate synthase small subunit: carA (GA830_17595).
* L-Glutamine => Carbamoyl phosphate. 2 ATP + L-Glutamine + HCO3- + H2O <=> 2 ADP + Orthophosphate + L-Glutamate + Carbamoyl phosphate (R00575, EC 6.3.5.5). Catalysed by carbamoyl-phosphate synthase large subunit: carB; carbamoyl-phosphate synthase small subunit: carA.
* L-Glutamine => D-Glucosamine 6-phosphate. L-Glutamine + D-Fructose 6-phosphate <=> L-Glutamate + D-Glucosamine 6-phosphate (R00768, EC 2.6.1.16). Catalysed by glutamine---fructose-6-phosphate transaminase (isomerizing): glmS (GA830_13890).
* (S)-1-Pyrroline-5-carboxylate <=> L-Glutamate. (S)-1-Pyrroline-5-carboxylate + NAD+ + 2 H2O <=> L-Glutamate + NADH + H+ (R00707, EC 1.2.1.88). Catalysed by RHH-type transcriptional regulator, proline utilization regulon repressor / proline dehydrogenase / delta 1-pyrroline-5-carboxylate dehydrogenase: putA (GA830_15770).
* (S)-1-Pyrroline-5-carboxylate <=> L-Glutamate. (S)-1-Pyrroline-5-carboxylate + NADP+ + 2 H2O <=> L-Glutamate + NADPH + H+ (R00708, EC 1.2.1.88). Catalysed by RHH-type transcriptional regulator, proline utilization regulon repressor / proline dehydrogenase / delta 1-pyrroline-5-carboxylate dehydrogenase: putA.
